One subsystem of Eubacterium ventriosum ATCC 27560 (cgj-tang/MAMBO_MCMC_run), a genome-scale metabolic model of Eubacterium ventriosum ATCC 27560: 58 reactions and 23 genes.
The model file names no subsystems; reactions are grouped by the subsystem or pathway that their identifiers have in BiGG, VMH, KEGG or MetaCyc, so a group may be only a fragment of its pathway.

1. acetate transporter
   acetate [extracellular] <=> acetate [cytosol]

2. L-alanyl-L-aspartate transport via ABC system
   L-alanyl-L-aspartate [extracellular] + ATP [cytosol] + H2O [cytosol] => ADP [cytosol] + L-alanyl-L-aspartate [cytosol] + H+ [cytosol] + phosphate [cytosol]
   Genes: 0000000.0.peg.534 and 0000000.0.peg.537 and 0000000.0.peg.538

3. L-alanyl-L-glutamine transport via ABC system
   L-alanyl-L-glutamine [extracellular] + ATP [cytosol] + H2O [cytosol] => ADP [cytosol] + L-alanyl-L-glutamine [cytosol] + H+ [cytosol] + phosphate [cytosol]
   Genes: 0000000.0.peg.534 and 0000000.0.peg.537 and 0000000.0.peg.538

4. L-alanyl-L-glutamate transport via ABC system
   L-alanyl-L-glutamate [extracellular] + ATP [cytosol] + H2O [cytosol] => ADP [cytosol] + L-alanyl-L-glutamate [cytosol] + H+ [cytosol] + phosphate [cytosol]
   Genes: 0000000.0.peg.534 and 0000000.0.peg.537 and 0000000.0.peg.538

5. L-alanylglycine transport via ABC system
   L-alanylglycine [extracellular] + ATP [cytosol] + H2O [cytosol] => ADP [cytosol] + L-alanylglycine [cytosol] + H+ [cytosol] + phosphate [cytosol]
   Genes: 0000000.0.peg.534 and 0000000.0.peg.537 and 0000000.0.peg.538

6. L-alanyl-L-histidine transport via ABC system
   L-alanyl-L-histidine [extracellular] + ATP [cytosol] + H2O [cytosol] => ADP [cytosol] + L-alanyl-L-histidine [cytosol] + H+ [cytosol] + phosphate [cytosol]
   Genes: 0000000.0.peg.534 and 0000000.0.peg.537 and 0000000.0.peg.538

7. L-alanyl-L-leucine transport via ABC system
   L-alanyl-L-leucine [extracellular] + ATP [cytosol] + H2O [cytosol] => ADP [cytosol] + L-alanyl-L-leucine [cytosol] + H+ [cytosol] + phosphate [cytosol]
   Genes: 0000000.0.peg.534 and 0000000.0.peg.537 and 0000000.0.peg.538

8. L-alanyl-L-threonine transport via ABC system
   L-alanyl-L-threonine [extracellular] + ATP [cytosol] + H2O [cytosol] => ADP [cytosol] + L-alanyl-L-threonine [cytosol] + H+ [cytosol] + phosphate [cytosol]
   Genes: 0000000.0.peg.534 and 0000000.0.peg.537 and 0000000.0.peg.538

9. L-alanine reversible transport via proton symport
   L-alanine [extracellular] + H+ [extracellular] <=> L-alanine [cytosol] + H+ [cytosol]

10. L-arganine reversible transport via proton symport
   L-argininium(1+) [extracellular] + H+ [extracellular] <=> L-argininium(1+) [cytosol] + H+ [cytosol]

11. Biotin transport via ABC system
   ATP [cytosol] + Biotin [extracellular] + H2O [cytosol] => ADP [cytosol] + Biotin [cytosol] + H+ [cytosol] + phosphate [cytosol]
   Genes: 0000000.0.peg.2267

12. Butyrate transport via proton symport, reversible
   butyrate [extracellular] + H+ [extracellular] <=> butyrate [cytosol] + H+ [cytosol]

13. L-cysteinylglycine transport via ABC system
   ATP [cytosol] + L-cysteinylglycine [extracellular] + H2O [cytosol] => ADP [cytosol] + L-cysteinylglycine [cytosol] + H+ [cytosol] + phosphate [cytosol]
   Genes: 0000000.0.peg.534 and 0000000.0.peg.537 and 0000000.0.peg.538

14. CO2 transporter via diffusion
   CO2 [extracellular] <=> CO2 [cytosol]

15. L-cysteine reversible transport via proton symport
   L-cysteine [extracellular] + H+ [extracellular] <=> L-cysteine [cytosol] + H+ [cytosol]

16. M-diaminopimelic acid ABC transport
   meso-2,6-Diaminoheptanedioate [extracellular] + ATP [cytosol] + H2O [cytosol] => meso-2,6-Diaminoheptanedioate [cytosol] + ADP [cytosol] + H+ [cytosol] + phosphate [cytosol]

17. Deoxyribose transport via ABC system
   ATP [cytosol] + 2-deoxy-D-ribose [extracellular] + H2O [cytosol] => ADP [cytosol] + 2-deoxy-D-ribose [cytosol] + H+ [cytosol] + phosphate [cytosol]
   Genes: 0000000.0.peg.1198 and 0000000.0.peg.1199

18. D-lactate transport via proton symport
   H+ [extracellular] + (R)-lactate [extracellular] <=> H+ [cytosol] + (R)-lactate [cytosol]

19. formate transport in via proton symport
   Formate [extracellular] + H+ [extracellular] <=> Formate [cytosol] + H+ [cytosol]
   Genes: 0000000.0.peg.1016

20. Na+/glutamate symport (reversible)
   L-glutamate(1-) [extracellular] + Sodium [extracellular] <=> L-glutamate(1-) [cytosol] + Sodium [cytosol]
   Genes: 0000000.0.peg.773

21. Glycyl-L-asparagine transport via ABC system
   ATP [cytosol] + Glycyl-L-asparagine [extracellular] + H2O [cytosol] => ADP [cytosol] + Glycyl-L-asparagine [cytosol] + H+ [cytosol] + phosphate [cytosol]
   Genes: 0000000.0.peg.534 and 0000000.0.peg.537 and 0000000.0.peg.538

22. Glycyl-L-aspartate transport via ABC system
   ATP [cytosol] + Glycyl-L-aspartate [extracellular] + H2O [cytosol] => ADP [cytosol] + Glycyl-L-aspartate [cytosol] + H+ [cytosol] + phosphate [cytosol]
   Genes: 0000000.0.peg.534 and 0000000.0.peg.537 and 0000000.0.peg.538

23. Glycyl-L-glutamine transport via ABC system
   ATP [cytosol] + Glycyl-L-glutamine [extracellular] + H2O [cytosol] => ADP [cytosol] + Glycyl-L-glutamine [cytosol] + H+ [cytosol] + phosphate [cytosol]
   Genes: 0000000.0.peg.534 and 0000000.0.peg.537 and 0000000.0.peg.538

24. Glycyl-L-glutamate transport via ABC system
   ATP [cytosol] + Glycyl-L-glutamate [extracellular] + H2O [cytosol] => ADP [cytosol] + Glycyl-L-glutamate [cytosol] + H+ [cytosol] + phosphate [cytosol]
   Genes: 0000000.0.peg.534 and 0000000.0.peg.537 and 0000000.0.peg.538

25. transport of Glycylleucine by the apical PEPT1 amino acid transporters across the brush border cells of the enterocytes of the intestine and renal cells
   Glycylleucine [extracellular] + H+ [extracellular] => Glycylleucine [cytosol] + H+ [cytosol]
   Genes: 0000000.0.peg.534 and 0000000.0.peg.537 and 0000000.0.peg.538

26. hydrolysis of Glycylleucine in the small intestine for cellular uptake, EC 3.4.11.2
   Glycylleucine + H2O <=> Glycine + L-leucine  (cytosol)
   Genes: 0000000.0.peg.1579 or 0000000.0.peg.211

27. hydrolysis of Prolylglycine in the small intestine for cellular uptake, EC 3.4.13.18
   Glycylproline + H2O <=> Glycine + L-proline  (cytosol)
   Genes: 0000000.0.peg.1579 or 0000000.0.peg.211

28. glycine reversible transport via proton symport
   Glycine [extracellular] + H+ [extracellular] <=> Glycine [cytosol] + H+ [cytosol]

29. proline transporter
   Sodium [extracellular] + L-proline [extracellular] <=> Sodium [cytosol] + L-proline [cytosol]
   Genes: 0000000.0.peg.1720 or 0000000.0.peg.2376

30. Glycyl-L-methionine transport via ABC system
   ATP [cytosol] + Glycyl-L-methionine [extracellular] + H2O [cytosol] => ADP [cytosol] + Glycyl-L-methionine [cytosol] + H+ [cytosol] + phosphate [cytosol]
   Genes: 0000000.0.peg.534 and 0000000.0.peg.537 and 0000000.0.peg.538

31. Glycyl-L-phenylalanine transport via ABC system
   ATP [cytosol] + Glycylphenylalanine [extracellular] + H2O [cytosol] => ADP [cytosol] + Glycylphenylalanine [cytosol] + H+ [cytosol] + phosphate [cytosol]
   Genes: 0000000.0.peg.534 and 0000000.0.peg.537 and 0000000.0.peg.538

32. Glycyl-L-proline transport via ABC system
   ATP [cytosol] + Glycylproline [extracellular] + H2O [cytosol] => ADP [cytosol] + Glycylproline [cytosol] + H+ [cytosol] + phosphate [cytosol]
   Genes: 0000000.0.peg.534 and 0000000.0.peg.537 and 0000000.0.peg.538

33. H2O transport via diffusion
   H2O [extracellular] <=> H2O [cytosol]

34. fatty acid transport via diffusion
   Hexadecanoate (n-C16:0) [extracellular] <=> Hexadecanoate (n-C16:0) [cytosol]

35. Mercury (Hg+2) ABC transporter
   ATP [cytosol] + H2O [cytosol] + Hg2+ [cytosol] => ADP [cytosol] + H+ [cytosol] + Hg2+ [extracellular] + phosphate [cytosol]
   Genes: 0000000.0.peg.1767 and 0000000.0.peg.1770

36. Hypoxanthine transport
   Hypoxanthine [extracellular] <=> Hypoxanthine [cytosol]
   Genes: 0000000.0.peg.2415

37. Indole transport via proton symport, reversible
   H+ [extracellular] + Indole [extracellular] <=> H+ [cytosol] + Indole [cytosol]

38. L-lysine reversible transport via proton symport
   H+ [extracellular] + L-lysinium(1+) [extracellular] <=> H+ [cytosol] + L-lysinium(1+) [cytosol]

39. L-lactate reversible transport via proton symport
   H+ [extracellular] + (S)-lactate [extracellular] <=> H+ [cytosol] + (S)-lactate [cytosol]

40. Methanol diffusion, EC 2.3.1.85
   methanol [extracellular] <=> methanol [cytosol]

41. L-methionyl-L-alanine transport via ABC system
   ATP [cytosol] + H2O [cytosol] + L-methionyl-L-alanine [extracellular] => ADP [cytosol] + H+ [cytosol] + L-methionyl-L-alanine [cytosol] + phosphate [cytosol]
   Genes: 0000000.0.peg.534 and 0000000.0.peg.537 and 0000000.0.peg.538

42. Nicotinic acid transport by proton symport reversible
   H+ [cytosol] + Nicotinate [cytosol] <=> H+ [extracellular] + Nicotinate [extracellular]

43. sodium proton antiporter (H:NA is 1:1)
   H+ [extracellular] + Sodium [cytosol] <=> H+ [cytosol] + Sodium [extracellular]
   Genes: 0000000.0.peg.527 or 0000000.0.peg.527

44. NH4tb, EC 3.2.1.18
   Ammonium [extracellular] <=> Ammonium [cytosol]
   Genes: 0000000.0.peg.182 or 0000000.0.peg.776

45. o2 transport (diffusion), EC 3.1.3.5
   O2 [extracellular] <=> O2 [cytosol]

46. fatty acid transport via diffusion
   octadecanoate (n-C18:0) [extracellular] <=> octadecanoate (n-C18:0) [cytosol]

47. Lead (Pb+2) ABC transporter
   ATP [cytosol] + H2O [cytosol] + Lead [cytosol] => ADP [cytosol] + H+ [cytosol] + Lead [extracellular] + phosphate [cytosol]
   Genes: 0000000.0.peg.1767 and 0000000.0.peg.1770

48. Pantothenate sodium symporter
   Sodium [extracellular] + (R)-Pantothenate [extracellular] => Sodium [cytosol] + (R)-Pantothenate [cytosol]
   Genes: 0000000.0.peg.2244

49. pyridoxamine transport via diffusion, EC 4.2.3.12
   Pyridoxamine [extracellular] <=> Pyridoxamine [cytosol]
   Genes: 411463.4.peg.164

50. pyridoxine transport via diffusion, EC 3.4.2.1
   Pyridoxine [extracellular] <=> Pyridoxine [cytosol]
   Genes: 411463.4.peg.164

51. Pyridoxal transport, EC 3.4.2.1
   Pyridoxal [extracellular] <=> Pyridoxal [cytosol]
   Genes: 411463.4.peg.164

52. D-ribose transport out via ABC system
   ATP [cytosol] + H2O [cytosol] + D-ribose [cytosol] => ADP [cytosol] + H+ [cytosol] + phosphate [cytosol] + D-ribose [extracellular]
   Genes: 0000000.0.peg.1198 and 0000000.0.peg.1199

53. riboflavin transport in via proton symport reversible
   H+ [extracellular] + Riboflavin [extracellular] <=> H+ [cytosol] + Riboflavin [cytosol]
   Genes: 0000000.0.peg.1514

54. succinate transport via proton symport
   H+ [extracellular] + Succinate [extracellular] <=> H+ [cytosol] + Succinate [cytosol]

55. tetradecanoate (transport)
   tetradecanoate (n-C14:0) [extracellular] <=> tetradecanoate (n-C14:0) [cytosol]

56. Urea transport via facilitate diffusion, EC 2.7.4.14
   Urea [extracellular] <=> Urea [cytosol]

57. D-xylose reversible transport, EC 1.1.1.204
   aldehydo-D-xylose [extracellular] <=> aldehydo-D-xylose [cytosol]
   Genes: 0000000.0.peg.714

58. Major Facilitator(MFS) TCDB:2.A.1.14.6
   Chloride [extracellular] <=> Chloride [cytosol]
   Genes: 0000000.0.peg.2463

Subsystem: Transport, extracellular